gluconeogenesis I in an organism or community that the file does not name
Subsystem of SRR22360841_bin.2 (ParkinsonLab/Chicken_microbiome), a genome-scale metabolic model of an organism or community that the file does not name. It holds 6 reactions and 3 genes.

1. D-Fructose-1,6-bisphosphate 1-phosphohydrolase (rxn00549_c0), EC 3.1.3.11
   H2O + D-fructose-1,6-bisphosphate → Phosphate + D-fructose-6-phosphate  (cytosol)
   Genes: k141_16641_2017_128

2. D-glyceraldehyde-3-phosphate aldose-ketose-isomerase (rxn00747_c0), EC 5.3.1.1
   Glyceraldehyde3-phosphate ⇌ Glycerone-phosphate  (cytosol)
   Genes: k141_9380_799_1536

3. D-Glyceraldehyde-3-phosphate:NAD+ oxidoreductase(phosphorylating) (rxn00781_c0), EC 1.2.1.12
   Phosphate + NAD + Glyceraldehyde3-phosphate ⇌ H+ + NADH + 1,3-Bisphospho-D-glycerate  (cytosol)
   Genes: k141_11537_768_4

4. 2-Phospho-D-glycerate 2,3-phosphomutase (rxn01106_c0), EC 5.4.2.12
   2-Phospho-D-glycerate ⇌ 3-Phosphoglycerate  (cytosol)

5. beta-D-Fructose 1,6-bisphosphate 1-phosphohydrolase (rxn15494_c0), EC 3.1.3.11
   H2O + 1,6-di-O-phosphonato-beta-D-fructofuranose → Phosphate + 6-O-phosphonato-beta-D-fructofuranose  (cytosol)
   Genes: k141_16641_2017_128

6. Fructose-bisphosphatase (rxn33589_c0), EC 3.1.3.11
   H2O + 1,6-di-O-phosphonato-beta-D-fructofuranose → Phosphate + D-fructose-6-phosphate  (cytosol)
   Genes: k141_16641_2017_128